Aminobenzoate degradation in Escherichia coli DH1
Subsystem of AGORA2 Escherichia coli DH1, a genome-scale metabolic model of Escherichia coli DH1, version 2.01. It holds 4 reactions and 5 genes.

1. 4 hydroxybenzoate carboxy lyase phenol forming
   4-hydroxybenzoate + H+ ⇌ CO2 + Phenol  (cytosol)
   Genes: ECDH1ME8569_RS21460
   MetaNetX MNXR7063

2. 4-Nitrophenyl phosphate phosphohydrolase, EC 3.1.3.1, 3.1.3.2, 3.1.3.41
   4-nitrophenyl phosphate(2-) + H2O → H+ + phosphate + 4-Hydroxynitrobenzene, p-Nitrophenol  (cytosol)
   Genes: ECDH1ME8569_RS01980 or WP_000814403.1
   MetaNetX MNXR6332

3. ATP:anthranilate N-adenylyltransferase
   anthranilate + ATP ⇌ N-Adenylylanthranilate + Diphosphate  (cytosol)
   Genes: ECDH1ME8569_RS00845

4. Acylamide aminohydrolase, EC 3.5.1.4
   Benzamide + H2O → benzoate + Ammonium  (cytosol)
   Genes: ECDH1ME8569_RS01120
   MetaNetX MNXR93869